De Novo Triacylglycerol Biosynthesis TG(16:0/16:0/20:1(11Z)) (SMP0089144, PW090164)

Organism: Rattus norvegicus
Category: Metabolic

Reactions and transport:
1. NADH + Dihydroxyacetone phosphate + Hydrogen Ion => NAD + Glycerol 3-phosphate; catalysed by Glycerol-3-phosphate dehydrogenase [NAD(+)], cytoplasmic (Gpd1l)
2. Palmityl-CoA + Glycerol 3-phosphate => Coenzyme A + LPA(16:0/0:0); catalysed by Glycerol-3-phosphate acyltransferase 2, mitochondrial (Gpat2)
3. Transport: LPA(16:0/0:0) [Mitochondrial Outer Membrane] => LPA(16:0/0:0) [Endoplasmic Reticulum Membrane]
4. Palmityl-CoA + LPA(16:0/0:0) => Coenzyme A + PA(16:0/16:0); catalysed by 1-acylglycerol-3-phosphate O-acyltransferase 1
5. Water + PA(16:0/16:0) => DG(16:0/16:0/0:0) + Phosphate; catalysed by Lipin 2
6. Gondoyl-CoA + DG(16:0/16:0/0:0) => Coenzyme A + TG(16:0/16:0/20:1(11Z))[iso3]; catalysed by Diacylglycerol O-acyltransferase (Dgat1)

Linked pathways:
Glycolysis via Dihydroxyacetone phosphate

Proteins:
Glycerol-3-phosphate dehydrogenase [NAD(+)] (Gpd1l, D3ZAP9); Glycerol-3-phosphate acyltransferase 2, mitochondrial (Gpat2, D3ZI76); 1-acylglycerol-3-phosphate O-acyltransferase 1; Lipin 2; Diacylglycerol O-acyltransferase 1 (Dgat1, Q9ERM3)

Metabolites:
Coenzyme A; DG(16:0/16:0/0:0); Dihydroxyacetone phosphate; Glycerol 3-phosphate; Gondoyl-CoA; Hydrogen Ion; LPA(16:0/0:0); NAD; NADH; PA(16:0/16:0); Palmityl-CoA; Phosphate; TG(16:0/16:0/20:1(11Z))[iso3]; Water

Description:
A triglyceride (TG, triacylglycerol, TAG, or triacylglyceride) is an ester derived from glycerol and three fatty acids. Triglycerides are the main constituents of body fat in humans and other animals, as well as vegetable fat. They are also present in the blood to enable the bidirectional transference of adipose fat and blood glucose from the liver, and are a major component of human skin oils (Wikipedia). De novo biosynthesis of triglycerides is also known as the phosphatidic acid pathway, and it is mainly associated with the liver and adipose tissue. All membrane-localized enzymes are coloured dark green in the image. First, dihydroxyacetone phosphate (or glycerone phosphate) from glycolysis is used by the cytosolic enzyme glycerol-3-phosphate dehydrogenase [NAD(+)] to synthesize sn-glycerol 3-phosphate. Second, the mitochondrial outer membrane enzyme glycerol-3-phosphate acyltransferase esterifies an acyl-group to the sn-1 position of sn-glycerol 3-phosphate to form 1-acyl-sn-glycerol 3-phosphate (lysophosphatidic acid or LPA). The next three steps are localized to the endoplasmic reticulum membrane. The enzyme 1-acyl-sn-glycerol-3-phosphate acyltransferase converts LPA into phosphatidic acid (1,2-diacyl-sn-glycerol 3-phosphate) by esterifying an acyl-group to the sn-2 position of the glycerol backbone. Next, magnesium-dependent phosphatidate phosphatase catalyzes the conversion of phosphatidic acid into diacylglycerol. Last, the enzyme diacylglycerol O-acyltransferase synthesizes triacylglycerol from diacylglycerol and a fatty acyl-CoA.